Transport, Inner Membrane in an organism or community that the file does not name
Subsystem of GCF_009874055.1 (pascalaldo/bigg_models_data), a genome-scale metabolic model of an organism or community that the file does not name. It holds 61 reactions and 62 genes.
The model file names no subsystems; reactions are grouped by the subsystem or pathway that their identifiers have in BiGG, VMH, KEGG or MetaCyc, so a group may be only a fragment of its pathway.

reaction | equation | compartment | EC | gene rule | PMID
12DGR160tipp: 1,2 diacylglycerol transport via flipping (periplasm to cytoplasm, n-C16:0) | 1,2-Diacyl-sn-glycerol (dihexadecanoyl, n-C16:0) [periplasm] -> 1,2-Diacyl-sn-glycerol (dihexadecanoyl, n-C16:0) [cytosol] | several | - | - | -
ACALDtpp: Acetaldehyde reversible transport (periplasm) | Acetaldehyde [periplasm] <-> Acetaldehyde [cytosol] | several | - | none (spontaneous) | -
ADEt2rpp: Adenine transport via proton symport (reversible) (periplasm) | Adenine [periplasm] + H+ [periplasm] -> Adenine [cytosol] + H+ [cytosol] | several | - | CLOINNGCF_009874055_17300 | -
AEPabcpp: AEP transport via ABC system periplasm | 2-Aminoethylphosphonate [periplasm] + ATP [cytosol] + H2O [cytosol] -> 2-Aminoethylphosphonate [cytosol] + ADP [cytosol] + H+ [cytosol] + Phosphate [cytosol] | several | - | CLOINNGCF_009874055_05895 or (CLOINNGCF_009874055_20125 and CLOINNGCF_009874055_20910 and CLOINNGCF_009874055_20915) | -
AI2tpp: Quorum signal AI-2 exporter | (2R,4S)-2-methyl-2,3,3,4-tetrahydroxytetrahydrofuran [cytosol] -> (2R,4S)-2-methyl-2,3,3,4-tetrahydroxytetrahydrofuran [periplasm] | several | - | CLOINNGCF_009874055_20805 | -
ALAALAabcpp: D-alanyl-D-alanine (DalaDala) transport via ABC system (periplasm) | D-Alanyl-D-alanine [periplasm] + ATP [cytosol] + H2O [cytosol] -> ADP [cytosol] + D-Alanyl-D-alanine [cytosol] + H+ [cytosol] + Phosphate [cytosol] | several | - | CLOINNGCF_009874055_08075 or CLOINNGCF_009874055_08080 or (CLOINNGCF_009874055_08075 and CLOINNGCF_009874055_08080) | -
ASPabcpp: L-aspartate transport via ABC system (periplasm) | L-Aspartate [periplasm] + ATP [cytosol] + H2O [cytosol] -> ADP [cytosol] + L-Aspartate [cytosol] + H+ [cytosol] + Phosphate [cytosol] | several | 3.6.3.21 | CLOINNGCF_009874055_21665 | -
ASPtpp: L-aspartate uptake via facillitated diffusion | L-Aspartate [periplasm] <-> L-Aspartate [cytosol] | several | - | - | -
SUCASPtpp: Succinate:aspartate antiporter (periplasm) | L-Aspartate [periplasm] + Succinate [cytosol] <-> L-Aspartate [cytosol] + Succinate [periplasm] | several | - | CLOINNGCF_009874055_22165 | -
SUCFUMtpp: Succinate:fumarate antiporter (periplasm) | Fumarate [periplasm] + Succinate [cytosol] <-> Fumarate [cytosol] + Succinate [periplasm] | several | - | CLOINNGCF_009874055_22165 | -
SUCMALtpp: Succinate:malate antiporter (periplasm) | L-Malate [periplasm] + Succinate [cytosol] <-> L-Malate [cytosol] + Succinate [periplasm] | several | - | CLOINNGCF_009874055_22165 | -
CA2abcpp: Calcium transport via ABC system (periplasm) | ATP [cytosol] + Calcium [periplasm] + H2O [cytosol] -> ADP [cytosol] + Calcium [cytosol] + H+ [cytosol] + Phosphate [cytosol] | several | 3.6.3.8 | CLOINNGCF_009874055_11575 | -
CELBpts: Cellobiose transport via PEPPyr PTS | Cellobiose [extracellular space] + Phosphoenolpyruvate [cytosol] -> 6-Phospho-beta-D-glucosyl-(1,4)-D-glucose [cytosol] + Pyruvate [cytosol] | several | - | CLOINNGCF_009874055_14640 or CLOINNGCF_009874055_17040 or (CLOINNGCF_009874055_08105 and CLOINNGCF_009874055_12280) or (CLOINNGCF_009874055_12895 and CLOINNGCF_009874055_12905) or (CLOINNGCF_009874055_08105 and CLOINNGCF_009874055_12280 and CLOINNGCF_009874055_14590) or (CLOINNGCF_009874055_08105 and CLOINNGCF_009874055_10135 and CLOINNGCF_009874055_12280 and CLOINNGCF_009874055_12905 and CLOINNGCF_009874055_14590) or (CLOINNGCF_009874055_08105 and CLOINNGCF_009874055_12280 and CLOINNGCF_009874055_14585 and CLOINNGCF_009874055_14590 and CLOINNGCF_009874055_17035) | -
CO2tpp: CO2 transporter via diffusion (periplasm) | CO2 [periplasm] <-> CO2 [cytosol] | several | - | none (spontaneous) | -
Cotpp: Co transport via diffusion (periplasm to cytosol) | Carbon monoxide [periplasm] <-> Carbon monoxide [cytosol] | several | - | none (spontaneous) | -
DALAabcpp: D-alanine transport via ABC peptide transporter | D-Alanine [periplasm] + ATP [cytosol] + H2O [cytosol] -> ADP [cytosol] + D-Alanine [cytosol] + H+ [cytosol] + Phosphate [cytosol] | several | - | CLOINNGCF_009874055_01985 | -
FADt: FAD transporter, periplasm | FAD [cytosol] -> FAD [periplasm] | several | - | CLOINNGCF_009874055_08225 | -
FALDtpp: Formaldehyde transport via diffusion (periplasm) | Formaldehyde [periplasm] <-> Formaldehyde [cytosol] | several | - | none (spontaneous) | -
FE2Gabcpp: Iron (II) transport via ABC system (GTP) (periplasm) | Fe2+ [periplasm] + GTP [cytosol] + H2O [cytosol] -> Fe2+ [cytosol] + GDP [cytosol] + H+ [cytosol] + Phosphate [cytosol] | several | - | CLOINNGCF_009874055_14840 or CLOINNGCF_009874055_16020 | -
FE3Gabcpp: Iron (III) transport via ABC system (GTP) (periplasm) | Iron (Fe3+) [periplasm] + GTP [cytosol] + H2O [cytosol] -> Iron (Fe3+) [cytosol] + GDP [cytosol] + H+ [cytosol] + Phosphate [cytosol] | several | - | CLOINNGCF_009874055_14840 | -
FMNt: FMN transporter, periplasm | FMN C17H19N4O9P [cytosol] -> FMN C17H19N4O9P [periplasm] | several | - | CLOINNGCF_009874055_08225 | -
FRUpts2pp: Fructose transport via PEP:Pyr PTS (f6p generating) (periplasm) | D-Fructose [periplasm] + Phosphoenolpyruvate [cytosol] -> D-Fructose 6-phosphate [cytosol] + Pyruvate [cytosol] | several | - | (CLOINNGCF_009874055_02145 and CLOINNGCF_009874055_18465) or (CLOINNGCF_009874055_02145 and CLOINNGCF_009874055_20390) or (CLOINNGCF_009874055_10450 and CLOINNGCF_009874055_20390) | -
FRUptspp: D-fructose transport via PEP:Pyr PTS (periplasm) | D-Fructose [periplasm] + Phosphoenolpyruvate [cytosol] -> D-Fructose 1-phosphate [cytosol] + Pyruvate [cytosol] | several | - | CLOINNGCF_009874055_01885 | -
FUMt2_3pp: Fumarate transport via proton symport (3 H) (periplasm) | Fumarate [periplasm] + 3 H+ [periplasm] -> Fumarate [cytosol] + 3 H+ [cytosol] | several | - | CLOINNGCF_009874055_22165 | -
GALabcpp: D-galactose transport via ABC system (periplasm) | ATP [cytosol] + D-Galactose [periplasm] + H2O [cytosol] -> ADP [cytosol] + D-Galactose [cytosol] + H+ [cytosol] + Phosphate [cytosol] | several | 3.6.3.17 | CLOINNGCF_009874055_13525 or CLOINNGCF_009874055_13530 or (CLOINNGCF_009874055_05675 and CLOINNGCF_009874055_13525) or (CLOINNGCF_009874055_13525 and CLOINNGCF_009874055_13530) | -
GLCabcpp: D-glucose transport via ABC system (periplasm) | ATP [cytosol] + D-Glucose [periplasm] + H2O [cytosol] -> ADP [cytosol] + D-Glucose [cytosol] + H+ [cytosol] + Phosphate [cytosol] | several | 3.6.3.17 | CLOINNGCF_009874055_13530 or CLOINNGCF_009874055_20915 or (CLOINNGCF_009874055_05675 and CLOINNGCF_009874055_13525) or (CLOINNGCF_009874055_13525 and CLOINNGCF_009874055_13530) | -
GLCptspp: D-glucose transport via PEP:Pyr PTS (periplasm) | D-Glucose [periplasm] + Phosphoenolpyruvate [cytosol] -> D-Glucose 6-phosphate [cytosol] + Pyruvate [cytosol] | several | - | CLOINNGCF_009874055_19465 or (CLOINNGCF_009874055_02145 and CLOINNGCF_009874055_18465) or (CLOINNGCF_009874055_02145 and CLOINNGCF_009874055_20390) or (CLOINNGCF_009874055_10450 and CLOINNGCF_009874055_20390) | -
GLYCtpp: Glycerol transport via channel (periplasm) | Glycerol [cytosol] <-> Glycerol [periplasm] | several | - | none (spontaneous) | -
GUAt2pp: Guanine transport in via proton symport (periplasm) | Guanine [periplasm] + H+ [periplasm] -> Guanine [cytosol] + H+ [cytosol] | several | - | CLOINNGCF_009874055_21915 | -
GUAtpp: Guanine transport via diffusion (periplasm) | Guanine [periplasm] <-> Guanine [cytosol] | several | - | - | -
H2Otpp: H2O transport via diffusion (periplasm) | H2O [periplasm] <-> H2O [cytosol] | several | - | none (spontaneous) | -
H2tpp: Hydrogen transport diffusion (periplasm) | Hydrogen [periplasm] <-> Hydrogen [cytosol] | several | - | none (spontaneous) | -
HXANt2pp: Hypoxanthine transport in via proton symport (periplasm) | H+ [periplasm] + Hypoxanthine [periplasm] -> H+ [cytosol] + Hypoxanthine [cytosol] | several | - | CLOINNGCF_009874055_21915 | -
MANGLYCptspp: 2-O-alpha-mannosyl-D-glycerate transport via PEP:Pyr PTS (periplasm) | 2(alpha-D-Mannosyl)-D-glycerate [periplasm] + Phosphoenolpyruvate [cytosol] -> 2(alpha-D-Mannosyl-6-phosphate)-D-glycerate [cytosol] + Pyruvate [cytosol] | several | - | CLOINNGCF_009874055_01895 | -
MGt2pp: Magnesium transport in via proton symport (periplasm) | H+ [periplasm] + Magnesium [periplasm] -> H+ [cytosol] + Magnesium [cytosol] | several | - | CLOINNGCF_009874055_05120 | -
MN2tipp: Manganese transport in via permease (no H+) | Manganese [cytosol] -> Manganese [periplasm] | several | - | CLOINNGCF_009874055_17240 | -
MNLptspp: Mannitol transport via PEP:Pyr PTS (periplasm) | D-Mannitol [periplasm] + Phosphoenolpyruvate [cytosol] -> D-Mannitol 1-phosphate [cytosol] + Pyruvate [cytosol] | several | - | CLOINNGCF_009874055_14540 or (CLOINNGCF_009874055_10920 and CLOINNGCF_009874055_11325) or (CLOINNGCF_009874055_15540 and CLOINNGCF_009874055_15545) | -
PA160abcpp: Phosphatidate transport via ABC system (n-C16:0, periplasm) | ATP [cytosol] + H2O [cytosol] + 1,2-dihexadecanoyl-sn-glycerol 3-phosphate [cytosol] -> ADP [cytosol] + H+ [cytosol] + 1,2-dihexadecanoyl-sn-glycerol 3-phosphate [periplasm] + Phosphate [cytosol] | several | - | CLOINNGCF_009874055_01575 or CLOINNGCF_009874055_09690 or CLOINNGCF_009874055_17850 | -
PG160abcpp: Phosphatidylglycerol transport via ABC system (n-C16:0, periplasm) | ATP [cytosol] + H2O [cytosol] + Phosphatidylglycerol (dihexadecanoyl, n-C16:0) [cytosol] -> ADP [cytosol] + H+ [cytosol] + Phosphatidylglycerol (dihexadecanoyl, n-C16:0) [periplasm] + Phosphate [cytosol] | several | - | CLOINNGCF_009874055_01575 or CLOINNGCF_009874055_09690 or CLOINNGCF_009874055_17850 | -
PGP160abcpp: Phosphatidylglycerophosphate transport via ABC system (n-C16:0, periplasm) | ATP [cytosol] + H2O [cytosol] + Phosphatidylglycerophosphate (dihexadecanoyl, n-C16:0) [cytosol] -> ADP [cytosol] + H+ [cytosol] + Phosphatidylglycerophosphate (dihexadecanoyl, n-C16:0) [periplasm] + Phosphate [cytosol] | several | - | CLOINNGCF_009874055_01575 or CLOINNGCF_009874055_09690 or CLOINNGCF_009874055_17850 | -
PROGLYabcpp: L-Prolinylglycine (Pro-Gly) transport via ABC system (periplasm) | ATP [cytosol] + H2O [cytosol] + L-Prolinylglycine [periplasm] -> ADP [cytosol] + H+ [cytosol] + Phosphate [cytosol] + L-Prolinylglycine [cytosol] | several | - | CLOINNGCF_009874055_08075 or CLOINNGCF_009874055_08080 or (CLOINNGCF_009874055_08075 and CLOINNGCF_009874055_08080) | -
PTRCORNt7pp: Putrescine/ornithine antiporter (periplasm) | Ornithine [cytosol] + Putrescine [periplasm] <-> Ornithine [periplasm] + Putrescine [cytosol] | several | - | - | -
ARGORNt7pp: Arginine/ornithine antiporter (periplasm) | L-Arginine [periplasm] + Ornithine [cytosol] <-> L-Arginine [cytosol] + Ornithine [periplasm] | several | - | - | -
ARGt3pp: L-arginine transport out via proton antiport (cytoplasm to periplasm) | L-Arginine [cytosol] + H+ [periplasm] -> L-Arginine [periplasm] + H+ [cytosol] | several | - | - | -
PTRCabcpp: Putrescine transport via ABC system (periplasm) | ATP [cytosol] + H2O [cytosol] + Putrescine [periplasm] -> ADP [cytosol] + H+ [cytosol] + Phosphate [cytosol] + Putrescine [cytosol] | several | 3.6.3.31 | CLOINNGCF_009874055_20915 | -
RHA100tpp: R 3 Hydroxy acid transport diffusion C100   periplasm | 3 hydroxydecanoic acid [periplasm] <-> 3 hydroxydecanoic acid [cytosol] | several | - | - | -
RHA101tpp: R 3 Hydroxy acid transport diffusion C101   periplasm | 3 Hydroxy 4Z decenic acid [periplasm] <-> 3 Hydroxy 4Z decenic acid [cytosol] | several | - | - | -
CRO4abcpp: Chromate transport via ABC system (periplasm) | ATP [cytosol] + Chromate [periplasm] + H2O [cytosol] -> ADP [cytosol] + Chromate [cytosol] + H+ [cytosol] + Phosphate [cytosol] | several | - | CLOINNGCF_009874055_11230 or CLOINNGCF_009874055_20120 | -
CRO4t3pp: Chromate transport out via proton antiport (cytoplasm to periplasm) | Chromate [cytosol] + H+ [periplasm] -> Chromate [periplasm] + H+ [cytosol] | several | - | CLOINNGCF_009874055_12700 | -
CYSabc2pp: L-cysteine export via ABC system (cytoplasm to periplasm) | ATP [cytosol] + L-Cysteine [cytosol] + H2O [cytosol] -> ADP [cytosol] + L-Cysteine [periplasm] + H+ [cytosol] + Phosphate [cytosol] | several | 3.6.3.21 | CLOINNGCF_009874055_15675 | -
CYSabcpp: L-cysteine uptake via ABC system (periplasm) | ATP [cytosol] + L-Cysteine [periplasm] + H2O [cytosol] -> ADP [cytosol] + L-Cysteine [cytosol] + H+ [cytosol] + Phosphate [cytosol] | several | 3.6.3.21 | CLOINNGCF_009874055_05455 or CLOINNGCF_009874055_11425 | -
CYStpp: L-cysteine export via facilitated transport | L-Cysteine [cytosol] -> L-Cysteine [periplasm] | several | - | CLOINNGCF_009874055_00055 or CLOINNGCF_009874055_18245 | -
GLYBabcpp: Glycine betaine transport via ABC system (periplasm) | ATP [cytosol] + Glycine betaine [periplasm] + H2O [cytosol] -> ADP [cytosol] + Glycine betaine [cytosol] + H+ [cytosol] + Phosphate [cytosol] | several | - | CLOINNGCF_009874055_01695 or CLOINNGCF_009874055_06155 | -
GLYBt3pp: Glycine betaine transport via proton antiport (periplasm) | Glycine betaine [cytosol] + H+ [periplasm] -> Glycine betaine [periplasm] + H+ [cytosol] | several | - | - | -
GTHRDabc2pp: Glutathione export via ABC system (cytoplasm to periplasm) | ATP [cytosol] + Reduced glutathione [cytosol] + H2O [cytosol] -> ADP [cytosol] + Reduced glutathione [periplasm] + H+ [cytosol] + Phosphate [cytosol] | several | - | CLOINNGCF_009874055_06545 or CLOINNGCF_009874055_15675 | -
GTHRDabcpp: Reduced glutathione via ABC system (periplasm) | ATP [cytosol] + Reduced glutathione [periplasm] + H2O [cytosol] -> ADP [cytosol] + Reduced glutathione [cytosol] + H+ [cytosol] + Phosphate [cytosol] | several | - | CLOINNGCF_009874055_08080 | -
HKtpp: H+/K+ gastric/non-gastric P-ATPase and ABC ATPase (periplasm) | ATP [cytosol] + H2O [cytosol] + Potassium [periplasm] -> ADP [cytosol] + H+ [periplasm] + Potassium [cytosol] + Phosphate [cytosol] | several | 3.6.3.10, 3.6.3.12 | CLOINNGCF_009874055_06410 and CLOINNGCF_009874055_06415 | -
NH4t4pp: Ammonium transport out via K+ antiport (periplasm) | Potassium [cytosol] + Ammonium [periplasm] -> Potassium [periplasm] + Ammonium [cytosol] | several | - | - | -
VALabcpp: L-valine transport via ABC system (periplasm) | ATP [cytosol] + H2O [cytosol] + L-Valine [periplasm] -> ADP [cytosol] + H+ [cytosol] + Phosphate [cytosol] + L-Valine [cytosol] | several | - | CLOINNGCF_009874055_01985 or CLOINNGCF_009874055_01990 or (CLOINNGCF_009874055_01985 and CLOINNGCF_009874055_01990) or (CLOINNGCF_009874055_01990 and CLOINNGCF_009874055_02000) or (CLOINNGCF_009874055_01985 and CLOINNGCF_009874055_01990 and CLOINNGCF_009874055_02000) | -
VALt3pp: L-valine transport out via proton antiport (periplasm) | H+ [periplasm] + L-Valine [cytosol] -> H+ [cytosol] + L-Valine [periplasm] | several | - | CLOINNGCF_009874055_10850 | -
VALt2rpp: L-valine reversible transport via proton symport (periplasm) | H+ [periplasm] + L-Valine [periplasm] -> H+ [cytosol] + L-Valine [cytosol] | several | - | CLOINNGCF_009874055_10850 | -